One subsystem of Path2Models BMID000000141020, a genome-scale metabolic model of Clostridium clariflavum (strain DSM 19732 / NBRC 101661 / EBR45): 8 reactions and 12 genes.
The model assigns no subsystems; reactions are grouped by the KEGG pathway of their KEGG reaction, so a group may be only a fragment of its pathway. Arrows are two-way because the pipeline did not curate directions.

reaction | equation | compartment | EC | gene rule | PMID
R03898 | H2O + citraconate(2-) <-> D-erythro-3-methylmalate(2-) | intracellular | 4.2.1.35 | Clocl_2901 or Clocl_2902 | -
(2R,3S)-3-methylmalate:NAD+ oxidoreductase | NADH(2-) + CO(2) + 2-oxobutanoate <-> D-erythro-3-methylmalate(2-) + NAD(+) | intracellular | 1.1.1.85, 1.1.1.n5 | Clocl_4061 | -
(R)-2-Methylmalate hydro-lyase | H2O + citraconate(2-) <-> D-citramalate(2-) | intracellular | 4.2.1.35 | Clocl_2901 or Clocl_2902 | -
pyruvate:pyruvate acetaldehydetransferase (decarboxylating) | H(+) + 2 pyruvate <-> CO(2) + 2-acetyllactate | intracellular | 2.2.1.6, 4.1.3.18 | Clocl_0647 or Clocl_4143 or Clocl_4144 or MetaCyc_GI2T_646_MONOMER or MetaCyc_GI2T_4134_MONOMER or MetaCyc_GI2T_4135_MONOMER | -
L-threo-3-Methylaspartate carboxy-aminomethylmutase | L-glutamate <-> threo-3-methyl-L-aspartate(1-) | intracellular | 5.4.99.1 | - | -
L-threo-3-Methylaspartate ammonia-lyase | mesaconate + NH4(+) <-> threo-3-methyl-L-aspartate(1-) | intracellular | 4.3.1.2 | - | -
(2S)-2-hydroxy-2-methylbutanedioate pyruvate-lyase (acetate-forming) | pyruvate + acetate <-> L-citramalate(2-) | intracellular | 4.1.3.22 | MetaCyc_GI2T_1267_MONOMER or MetaCyc_GI2T_1268_MONOMER or MetaCyc_GI2T_3097_MONOMER | -
(S)-2-Methylmalate hydro-lyase | L-citramalate(2-) <-> mesaconate + H2O | intracellular | 4.2.1.34 | - | -

Subsystem: C5-Branched dibasic acid metabolism